A KEGG organism pathway
Organism: Shimwellia blattae (Prokaryotes > Bacteria > Enterobacteria > Shimwellia)
Projected from a reference pathway through KEGG orthologs, so not all of it need apply to this organism.

## Reaction sequence 1
(1) Pyruvate => (S)-2-Acetolactate. (S)-2-Acetolactate + CO2 <=> 2 Pyruvate (R00226, EC 2.2.1.6). Catalysed by acetolactate synthase I/II/III large subunit: EBL_c05950, ilvI (EBL_c32780), ilvG (EBL_c38140); acetolactate synthase I/III small subunit: ilvH (EBL_c32770); acetolactate synthase II small subunit: ilvM (EBL_c38130).
(2) (S)-2-Acetolactate <=> 3-Hydroxy-3-methyl-2-oxobutanoic acid (R05071, EC 1.1.1.86). Catalysed by ketol-acid reductoisomerase: ilvC (EBL_c38080).
(3) 3-Hydroxy-3-methyl-2-oxobutanoic acid => (R)-2,3-Dihydroxy-3-methylbutanoate. (R)-2,3-Dihydroxy-3-methylbutanoate + NADP+ <=> 3-Hydroxy-3-methyl-2-oxobutanoic acid + NADPH + H+ (R04440, EC 1.1.1.86). Catalysed by ketol-acid reductoisomerase: ilvC.
  Alternative to steps 2-3: (S)-2-Acetolactate => (R)-2,3-Dihydroxy-3-methylbutanoate. (R)-2,3-Dihydroxy-3-methylbutanoate + NADP+ <=> (S)-2-Acetolactate + NADPH + H+ (R04439, EC 1.1.1.86). Catalysed by ketol-acid reductoisomerase: ilvC.
(4) (R)-2,3-Dihydroxy-3-methylbutanoate => 3-Methyl-2-oxobutanoic acid. (R)-2,3-Dihydroxy-3-methylbutanoate <=> 3-Methyl-2-oxobutanoic acid + H2O (R04441, EC 4.2.1.9). Catalysed by dihydroxy-acid dehydratase: EBL_c33270, ilvD (EBL_c38110).
(5) 3-Methyl-2-oxobutanoic acid <=> L-Valine. L-Valine + 2-Oxoglutarate <=> 3-Methyl-2-oxobutanoic acid + L-Glutamate (R01214, EC 2.6.1.42). Catalysed by branched-chain amino acid aminotransferase: ilvE (EBL_c38120).
(6) New starting compound: 2-Oxobutanoate => (S)-2-Aceto-2-hydroxybutanoate. Pyruvate + 2-Oxobutanoate <=> (S)-2-Aceto-2-hydroxybutanoate + CO2 (R08648, EC 2.2.1.6). Catalysed by acetolactate synthase I/II/III large subunit: EBL_c05950, ilvI, ilvG; acetolactate synthase I/III small subunit: ilvH; acetolactate synthase II small subunit: ilvM.
(7) (S)-2-Aceto-2-hydroxybutanoate <=> (R)-3-Hydroxy-3-methyl-2-oxopentanoate (R05069, EC 1.1.1.86). Catalysed by ketol-acid reductoisomerase: ilvC.
(8) (R)-3-Hydroxy-3-methyl-2-oxopentanoate => (R)-2,3-Dihydroxy-3-methylpentanoate. (R)-2,3-Dihydroxy-3-methylpentanoate + NADP+ <=> (R)-3-Hydroxy-3-methyl-2-oxopentanoate + NADPH + H+ (R05068, EC 1.1.1.86). Catalysed by ketol-acid reductoisomerase: ilvC.
(9) (R)-2,3-Dihydroxy-3-methylpentanoate => (S)-3-Methyl-2-oxopentanoic acid. (R)-2,3-Dihydroxy-3-methylpentanoate <=> (S)-3-Methyl-2-oxopentanoic acid + H2O (R05070, EC 4.2.1.9). Catalysed by dihydroxy-acid dehydratase: EBL_c33270, ilvD.
(10) (S)-3-Methyl-2-oxopentanoic acid <=> L-Isoleucine. L-Isoleucine + 2-Oxoglutarate <=> (S)-3-Methyl-2-oxopentanoic acid + L-Glutamate (R02199, EC 2.6.1.42). Catalysed by branched-chain amino acid aminotransferase: ilvE.

## Reaction sequence 2
(1) Oxaloacetate + Acetyl-CoA => Citrate. Citrate + CoA <=> Acetyl-CoA + H2O + Oxaloacetate (R00351, EC 2.3.3.1, 2.3.3.5). Catalysed by citrate synthase: gltA (EBL_c26730); 2-methylcitrate synthase: prpC (EBL_c21280).
(2) Citrate => Isocitrate. Citrate <=> cis-Aconitate + H2O (R01325, EC 4.2.1.3). Catalysed by aconitate hydratase: acnA (EBL_c16240); aconitate hydratase 2 / 2-methylisocitrate dehydratase: acnB (EBL_c32370). Then: Isocitrate <=> cis-Aconitate + H2O (R01900, EC 4.2.1.3). Catalysed by aconitate hydratase: acnA; aconitate hydratase 2 / 2-methylisocitrate dehydratase: acnB. Alternatively: Citrate <=> Isocitrate (R01324, EC 4.2.1.3). Catalysed by aconitate hydratase: acnA; aconitate hydratase 2 / 2-methylisocitrate dehydratase: acnB.
(3) Isocitrate => 2-Oxoglutarate. Isocitrate + NADP+ <=> Oxalosuccinate + NADPH + H+ (R01899, EC 1.1.1.42). Catalysed by isocitrate dehydrogenase: icdA (EBL_c23670). Then: Oxalosuccinate <=> 2-Oxoglutarate + CO2 (R00268, EC 1.1.1.42). Catalysed by isocitrate dehydrogenase: icdA. Alternatively: Isocitrate + NADP+ <=> 2-Oxoglutarate + CO2 + NADPH + H+ (R00267, EC 1.1.1.42). Catalysed by isocitrate dehydrogenase: icdA.

## Reaction sequence 3
(1) L-Glutamate => N-Acetyl-L-glutamate. Acetyl-CoA + L-Glutamate <=> CoA + N-Acetyl-L-glutamate (R00259, EC 2.3.1.1). Catalysed by amino-acid N-acetyltransferase: argA (EBL_c08120).
(2) N-Acetyl-L-glutamate => N-Acetyl-L-glutamate 5-phosphate. ATP + N-Acetyl-L-glutamate <=> ADP + N-Acetyl-L-glutamate 5-phosphate (R02649, EC 2.7.2.8). Catalysed by acetylglutamate kinase: argB (EBL_c38470).
(3) N-Acetyl-L-glutamate 5-phosphate => N-Acetyl-L-glutamate 5-semialdehyde. N-Acetyl-L-glutamate 5-semialdehyde + Orthophosphate + NADP+ <=> N-Acetyl-L-glutamate 5-phosphate + NADPH + H+ (R03443, EC 1.2.1.38). Catalysed by N-acetyl-gamma-glutamyl-phosphate reductase: argC (EBL_c38480).
(4) N-Acetyl-L-glutamate 5-semialdehyde => N-Acetylornithine. N-Acetylornithine + 2-Oxoglutarate <=> N-Acetyl-L-glutamate 5-semialdehyde + L-Glutamate (R02283, EC 2.6.1.11). Catalysed by acetylornithine/N-succinyldiaminopimelate aminotransferase: argD (EBL_c02580).
(5) N-Acetylornithine => L-Ornithine. N-Acetylornithine + H2O <=> Acetate + L-Ornithine (R00669, EC 3.5.1.16). Catalysed by acetylornithine deacetylase: argE (EBL_c38490).

## Reaction sequence 4
(1) 3-Methyl-2-oxobutanoic acid + Acetyl-CoA => alpha-Isopropylmalate. alpha-Isopropylmalate + CoA <=> Acetyl-CoA + 3-Methyl-2-oxobutanoic acid + H2O (R01213, EC 2.3.3.13). Catalysed by 2-isopropylmalate synthase: leuA (EBL_c32790).
(2) alpha-Isopropylmalate => (2R,3S)-3-Isopropylmalate. alpha-Isopropylmalate <=> 2-Isopropylmaleate + H2O (R03968, EC 4.2.1.33). Catalysed by 3-isopropylmalate/(R)-2-methylmalate dehydratase large subunit: leuC (EBL_c32810); 3-isopropylmalate/(R)-2-methylmalate dehydratase small subunit: leuD (EBL_c32820). Then: (2R,3S)-3-Isopropylmalate <=> 2-Isopropylmaleate + H2O (R04001, EC 4.2.1.33). Catalysed by 3-isopropylmalate/(R)-2-methylmalate dehydratase large subunit: leuC; 3-isopropylmalate/(R)-2-methylmalate dehydratase small subunit: leuD.
(3) (2R,3S)-3-Isopropylmalate => 4-Methyl-2-oxopentanoate. (2R,3S)-3-Isopropylmalate + NAD+ <=> (2S)-2-Isopropyl-3-oxosuccinate + NADH + H+ (R04426, EC 1.1.1.85). Catalysed by 3-isopropylmalate dehydrogenase: leuB (EBL_c32800). Then: 4-Methyl-2-oxopentanoate + CO2 <=> (2S)-2-Isopropyl-3-oxosuccinate (R01652). Non-enzymatic.

## Reaction sequence 5
(1) Pyruvate + Thiamin diphosphate => 2-(alpha-Hydroxyethyl)thiamine diphosphate. Pyruvate + Thiamin diphosphate <=> 2-(alpha-Hydroxyethyl)thiamine diphosphate + CO2 (R00014, EC 1.2.4.1, 2.2.1.6). Catalysed by pyruvate dehydrogenase E1 component: aceE (EBL_c32410); acetolactate synthase I/II/III large subunit: EBL_c05950, ilvI, ilvG; acetolactate synthase I/III small subunit: ilvH; acetolactate synthase II small subunit: ilvM.
(2) 2-(alpha-Hydroxyethyl)thiamine diphosphate + Enzyme N6-(lipoyl)lysine <=> [Dihydrolipoyllysine-residue acetyltransferase] S-acetyldihydrolipoyllysine + Thiamin diphosphate (R03270, EC 1.2.4.1). Catalysed by pyruvate dehydrogenase E1 component: aceE.
(3) [Dihydrolipoyllysine-residue acetyltransferase] S-acetyldihydrolipoyllysine => Acetyl-CoA + Enzyme N6-(dihydrolipoyl)lysine. Acetyl-CoA + Enzyme N6-(dihydrolipoyl)lysine <=> CoA + [Dihydrolipoyllysine-residue acetyltransferase] S-acetyldihydrolipoyllysine (R02569, EC 2.3.1.12). Catalysed by pyruvate dehydrogenase E2 component (dihydrolipoyllysine-residue acetyltransferase): aceF (EBL_c32400).
  Alternative to steps 1-3: Pyruvate => Acetyl-CoA. Pyruvate + CoA + NAD+ <=> Acetyl-CoA + CO2 + NADH + H+ (R00209, EC 1.2.1.104). Catalysed by pyruvate dehydrogenase E1 component: aceE; dihydrolipoyl dehydrogenase: lpdA (EBL_c32390); pyruvate dehydrogenase E2 component (dihydrolipoyllysine-residue acetyltransferase): aceF. Alternatively: 2 Reduced ferredoxin + Acetyl-CoA + CO2 + 2 H+ <=> 2 Oxidized ferredoxin + Pyruvate + CoA (R01196, EC 1.2.7.1). Catalysed by pyruvate-ferredoxin/flavodoxin oxidoreductase: ydbK (EBL_c19740). Alternatively: Pyruvate + CoA + Oxidized flavodoxin <=> Acetyl-CoA + CO2 + Reduced flavodoxin (R10866, EC 1.2.8.1). Catalysed by pyruvate-ferredoxin/flavodoxin oxidoreductase: ydbK.
(4) Enzyme N6-(dihydrolipoyl)lysine => Enzyme N6-(lipoyl)lysine. Enzyme N6-(dihydrolipoyl)lysine + NAD+ <=> Enzyme N6-(lipoyl)lysine + NADH + H+ (R07618, EC 1.8.1.4). Catalysed by dihydrolipoyl dehydrogenase: lpdA.

## Reaction sequence 6 (genes listed for only part of it)
(1) L-Aspartate => 4-Phospho-L-aspartate. ATP + L-Aspartate <=> ADP + 4-Phospho-L-aspartate (R00480, EC 2.7.2.4). Catalysed by aspartate kinase: EBL_c19410, lysC (EBL_c36840).
(2) 4-Phospho-L-aspartate => L-Aspartate 4-semialdehyde. L-Aspartate 4-semialdehyde + Orthophosphate + NADP+ <=> 4-Phospho-L-aspartate + NADPH + H+ (R02291, EC 1.2.1.11). Catalysed by aspartate-semialdehyde dehydrogenase: asd (EBL_c02020).
(3) L-Aspartate 4-semialdehyde => L-2,4-Diaminobutanoate. L-Glutamate + L-Aspartate 4-semialdehyde <=> 2-Oxoglutarate + L-2,4-Diaminobutanoate (R06977, EC 2.6.1.76). Catalysed by diaminobutyrate-2-oxoglutarate transaminase: EBL_c19420.
(4) L-2,4-Diaminobutanoate => N(gamma)-Acetyldiaminobutyrate. Reaction R06978. No gene is listed for this step.
(5) N(gamma)-Acetyldiaminobutyrate => Ectoine. N(gamma)-Acetyldiaminobutyrate <=> H2O + Ectoine (R06979, EC 4.2.1.108). Catalysed by L-ectoine synthase: EBL_c31390.

## Reaction sequence 7 (genes listed for only part of it)
(1) Pyruvate => (R)-2-Methylmalate. Reaction R07399. No gene is listed for this step.
(2) (R)-2-Methylmalate => 2-Methylmaleate. (R)-2-Methylmalate <=> 2-Methylmaleate + H2O (R03896, EC 4.2.1.35). Catalysed by 3-isopropylmalate/(R)-2-methylmalate dehydratase large subunit: leuC; 3-isopropylmalate/(R)-2-methylmalate dehydratase small subunit: leuD.
(3) 2-Methylmaleate => D-erythro-3-Methylmalate. 2-Methylmaleate + H2O <=> D-erythro-3-Methylmalate (R03898, EC 4.2.1.35). Catalysed by 3-isopropylmalate/(R)-2-methylmalate dehydratase large subunit: leuC; 3-isopropylmalate/(R)-2-methylmalate dehydratase small subunit: leuD.
(4) D-erythro-3-Methylmalate => 2-Oxobutanoate. 2-Oxobutanoate + CO2 + NADH + H+ <=> D-erythro-3-Methylmalate + NAD+ (R00994, EC 1.1.1.85). Catalysed by 3-isopropylmalate dehydrogenase: leuB.

## Further reactions
  2-Oxoglutarate <=> L-Glutamate. L-Alanine + 2-Oxoglutarate <=> Pyruvate + L-Glutamate (R00258, EC 2.6.1.2). Catalysed by alanine-synthesizing transaminase: yfbQ (EBL_c12640).
  Links 2-Oxoglutarate + L-Phenylalanine and L-Glutamate + Phenylpyruvate. L-Phenylalanine + 2-Oxoglutarate <=> Phenylpyruvate + L-Glutamate (R00694, EC 2.6.1.1). Catalysed by aspartate aminotransferase: aspC (EBL_c24920).
  Links 2-Oxoglutarate + L-Tyrosine and L-Glutamate + 3-(4-Hydroxyphenyl)pyruvate. L-Tyrosine + 2-Oxoglutarate <=> 3-(4-Hydroxyphenyl)pyruvate + L-Glutamate (R00734, EC 2.6.1.1). Catalysed by aspartate aminotransferase: aspC.
  2-Oxoglutarate => Succinyl-CoA. 2-Oxoglutarate + CoA + NAD+ <=> Succinyl-CoA + CO2 + NADH + H+ (R08549, EC 1.2.1.105). Catalysed by 2-oxoglutarate dehydrogenase E1 component: sucA (EBL_c26680); dihydrolipoyl dehydrogenase: lpdA; 2-oxoglutarate dehydrogenase E2 component (dihydrolipoamide succinyltransferase): sucB (EBL_c26670).
  2-Oxoadipate => Glutaryl-CoA. 2-Oxoadipate + CoA + NAD+ <=> Glutaryl-CoA + CO2 + NADH + H+ (R01933, EC 1.2.1.-). Catalysed by dihydrolipoyl dehydrogenase: lpdA; 2-oxoglutarate dehydrogenase E2 component (dihydrolipoamide succinyltransferase): sucB.
  3-Methyl-2-oxobutanoic acid => 2-Methylpropanoyl-CoA. 3-Methyl-2-oxobutanoic acid + CoA + NAD+ <=> 2-Methylpropanoyl-CoA + CO2 + NADH + H+ (R01210, EC 1.2.1.25). Catalysed by dihydrolipoyl dehydrogenase: lpdA.
  2-Oxobutanoate <=> (S)-2-Aminobutanoate. (S)-2-Aminobutanoate + 2-Oxoglutarate <=> 2-Oxobutanoate + L-Glutamate (R10991, EC 2.6.1.42). Catalysed by branched-chain amino acid aminotransferase: ilvE.
  (S)-3-Methyl-2-oxopentanoic acid => (S)-2-Methylbutanoyl-CoA. (S)-3-Methyl-2-oxopentanoic acid + CoA + NAD+ <=> (S)-2-Methylbutanoyl-CoA + CO2 + NADH + H+ (R03171, EC 1.2.1.25). Catalysed by dihydrolipoyl dehydrogenase: lpdA.
  Oxaloacetate <=> L-Aspartate. L-Aspartate + 2-Oxoglutarate <=> Oxaloacetate + L-Glutamate (R00355, EC 2.6.1.1). Catalysed by aspartate aminotransferase: aspC.
  alpha-Isopropylmalate => (2R,3S)-3-Isopropylmalate. (2R,3S)-3-Isopropylmalate <=> alpha-Isopropylmalate (R10170, EC 4.2.1.33). Catalysed by 3-isopropylmalate/(R)-2-methylmalate dehydratase large subunit: leuC; 3-isopropylmalate/(R)-2-methylmalate dehydratase small subunit: leuD.
  (2R,3S)-3-Isopropylmalate => 4-Methyl-2-oxopentanoate. (2R,3S)-3-Isopropylmalate + NAD+ <=> 4-Methyl-2-oxopentanoate + CO2 + NADH + H+ (R10052, EC 1.1.1.85). Catalysed by 3-isopropylmalate dehydrogenase: leuB.
  4-Methyl-2-oxopentanoate <=> L-Leucine. L-Leucine + 2-Oxoglutarate <=> 4-Methyl-2-oxopentanoate + L-Glutamate (R01090, EC 2.6.1.42). Catalysed by branched-chain amino acid aminotransferase: ilvE.
  4-Methyl-2-oxopentanoate => 3-Methylbutanoyl-CoA. 4-Methyl-2-oxopentanoate + CoA + NAD+ <=> 3-Methylbutanoyl-CoA + CO2 + NADH + H+ (R01651, EC 1.2.1.25). Catalysed by dihydrolipoyl dehydrogenase: lpdA.
  2-(2'-Methylthio)ethylmalic acid <=> 3-(2'-Methylthio)ethylmalic acid (R08620, EC 4.2.1.170). Catalysed by 3-isopropylmalate/(R)-2-methylmalate dehydratase large subunit: leuC.
  Links 2-Oxo-5-methylthiopentanoic acid and Homomethionine. 2-Oxo-5-methylthiopentanoic acid + L-Amino acid <=> Homomethionine + 2-Oxo acid (R08622, EC 2.6.1.-). Catalysed by branched-chain amino acid aminotransferase: ilvE.
  2-(3'-Methylthio)propylmalic acid <=> 3-(3'-Methylthio)propylmalic acid (R08624, EC 4.2.1.170). Catalysed by 3-isopropylmalate/(R)-2-methylmalate dehydratase large subunit: leuC.
  Links 2-Oxo-6-methylthiohexanoic acid and Dihomomethionine. 2-Oxo-6-methylthiohexanoic acid + L-Amino acid <=> Dihomomethionine + 2-Oxo acid (R08626, EC 2.6.1.-). Catalysed by branched-chain amino acid aminotransferase: ilvE.
  2-(4'-Methylthio)butylmalic acid <=> 3-(4'-Methylthio)butylmalic acid (R08628, EC 4.2.1.170). Catalysed by 3-isopropylmalate/(R)-2-methylmalate dehydratase large subunit: leuC.
  2-(5'-Methylthio)pentylmalic acid <=> 3-(5'-Methylthio)pentylmalic acid (R08634, EC 4.2.1.170). Catalysed by 3-isopropylmalate/(R)-2-methylmalate dehydratase large subunit: leuC.
  2-(6'-Methylthio)hexylmalic acid <=> 3-(6'-Methylthio)hexylmalic acid (R08641, EC 4.2.1.170). Catalysed by 3-isopropylmalate/(R)-2-methylmalate dehydratase large subunit: leuC.
  2-(7'-Methylthio)heptylmalic acid <=> 3-(7'-Methylthio)heptylmalic acid (R08645, EC 4.2.1.170). Catalysed by 3-isopropylmalate/(R)-2-methylmalate dehydratase large subunit: leuC.

Name of this pathway: 2-Oxocarboxylic acid metabolism - Shimwellia blattae
KEGG pathway ebt01210
Class: Pathway map

2-Oxocarboxylic acids, also called 2-oxo acids and alpha-keto acids, are the most elementary set of metabolites that includes pyruvate (2-oxopropanoate), 2-oxobutanoate, oxaloacetate (2-oxosuccinate) and 2-oxoglutarate. This diagram illustrates the architecture of chain extension and modification reaction modules for 2-oxocarboxylic acids. The chain extension module RM001 is a tricarboxylic pathway where acetyl-CoA derived carbon is used to extend the chain length by one. The chain modification modules RM002 (including RM032) and RM033, together with a reductive amination step (RC00006 or RC00036), generate basic and branched-chain amino acids, respectively. The modification module RM030 is used in the biosynthesis of glucosinolates, a class of plant secondary metabolites, for conversion to oxime followed by addition of thio-glucose moiety. Furthermore, the chain extension from 2-oxoadipate to 2-oxosuberate is followed by coenzyme B biosynthesis in methonogenic archaea.

## Modules complete in this genome
  Valine/isoleucine biosynthesis, pyruvate => valine / 2-oxobutanoate => isoleucine (M00019)
  Ornithine biosynthesis, glutamate => ornithine (M00028)
  Citrate cycle, first carbon oxidation, oxaloacetate => 2-oxoglutarate (M00010)
  Citrate cycle, second carbon oxidation, 2-oxoglutarate => oxaloacetate (M00011)
  Leucine biosynthesis, 2-oxoisovalerate => 2-oxoisocaproate (M00432)
  Pyruvate oxidation, pyruvate => acetyl-CoA (M00307)

## Related pathways
  Citrate cycle (TCA cycle); Arginine biosynthesis; Alanine, aspartate and glutamate metabolism; Glycine, serine and threonine metabolism; Cysteine and methionine metabolism; Valine, leucine and isoleucine biosynthesis; Lysine biosynthesis; Lysine degradation; Pyruvate metabolism; Propanoate metabolism; Methane metabolism
